One subsystem of Path2Models BMID000000140664, a genome-scale metabolic model of Thermoproteus tenax (strain ATCC 35583 / NBRC 100435 / JCM 9277 / Kra 1): 2 reactions and 3 genes.
The model assigns no subsystems; reactions are grouped by the KEGG pathway of their KEGG reaction, so a group may be only a fragment of its pathway. Arrows are two-way because the pipeline did not curate directions.

reaction | equation | compartment | EC | gene rule | PMID
3-hydroxyglutaryl-[acp]-methyl-ester:NADP+ oxidoreductase | H(+) + NADPH + 3-Ketoglutaryl-[acp] methyl ester <=> NADP(+) + 3-Hydroxyglutaryl-[acp] methyl ester | intracellular | 1.1.1.100 | TTX_RS00530 or TTX_RS03805 or TTX_RS09200 | -
3-hydroxypimeloyl-[acp]-methyl-ester:NADP+ oxidoreductase | H(+) + NADPH + 3-Ketopimeloyl-[acp] methyl ester <=> NADP(+) + 3-Hydroxypimeloyl-[acp] methyl ester | intracellular | 1.1.1.100 | TTX_RS00530 or TTX_RS03805 or TTX_RS09200 | -

Genes: TTX_RS00530, TTX_RS03805, TTX_RS09200

Subsystem: Biotin metabolism